# Mycolic acid biosynthesis - Helicobacter pylori XZ274
KEGG pathway hey00074
Organism: Helicobacter pylori XZ274 (Prokaryotes > Bacteria > Campylobacterota > Helicobacter)
Genes are placed on KEGG's reference pathway by orthology. The organism may not use every step.
Class: Metabolism > Lipid metabolism

Reactions:
- Malonyl-CoA + Acyl-carrier protein => Malonyl-[acyl-carrier protein]. Malonyl-CoA + Acyl-carrier protein <=> CoA + Malonyl-[acyl-carrier protein] (R01626, EC 2.3.1.39). Catalysed by [acyl-carrier-protein] S-malonyltransferase: MWE_0185.
- Apo-[acyl-carrier protein] => Acyl-carrier protein. CoA + Apo-[acyl-carrier protein] <=> Adenosine 3',5'-bisphosphate + Acyl-carrier protein (R01625, EC 2.7.8.7). Catalysed by holo-[acyl-carrier protein] synthase: acpS (MWE_0636).

Other genes on the map:
- acpP (MWE_0959): acyl carrier protein [K02078]
